Pathway: Carbon metabolism - Clostridium botulinum A Hall
KEGG pathway cbh01200
Organism: Clostridium botulinum A Hall (Prokaryotes > Bacteria > Clostridia > Clostridium)
Derived from the reference map by orthology, which does not show that the pathway is active here.
Only part of this genome's gene assignments is listed here.
Class: Pathway map

Carbon metabolism is the most basic aspect of life. This map presents an overall view of central carbon metabolism, where the number of carbons is shown for each compound denoted by a circle, excluding a cofactor (CoA, CoM, THF, or THMPT) that is replaced by an asterisk. The map contains carbon utilization pathways of glycolysis (map00010), pentose phosphate pathway (map00030), and citrate cycle (map00020), and six known carbon fixation pathways (map00710 and map00720) as well as some pathways of methane metabolism (map00680). The six carbon fixation pathways are: (1) reductive pentose phosphate cycle (Calvin cycle) in plants and cyanobacteria that perform oxygenic photosynthesis, (2) reductive citrate cycle in photosynthetic green sulfur bacteria and some chemolithoautotrophs, (3) 3-hydroxypropionate bi-cycle in photosynthetic green nonsulfur bacteria, two variants of 4-hydroxybutyrate pathways in Crenarchaeota called (4) hydroxypropionate-hydroxybutyrate cycle and (5) dicarboxylate-hydroxybutyrate cycle, and (6) reductive acetyl-CoA pathway in methanogenic bacteria.

## Glycolysis (Embden-Meyerhof pathway), glucose => pyruvate (module M00001, complete in this genome)
Step 1: alpha-D-Glucose => alpha-D-Glucose 6-phosphate. ATP + alpha-D-Glucose <=> ADP + alpha-D-Glucose 6-phosphate (R01786, EC 2.7.1.2). Catalysed by glucokinase: CLC_1631.
Step 2: alpha-D-Glucose 6-phosphate <=> D-Fructose 6-phosphate (R13199, EC 5.3.1.9). Catalysed by glucose-6-phosphate isomerase: pgi (CLC_3221).
Step 3: D-Fructose 6-phosphate => D-Fructose 1,6-bisphosphate. ATP + D-Fructose 6-phosphate <=> ADP + D-Fructose 1,6-bisphosphate (R00756, EC 2.7.1.11). Catalysed by 6-phosphofructokinase 1: pfkA (CLC_3316).
Step 4: D-Fructose 1,6-bisphosphate <=> Glycerone phosphate + D-Glyceraldehyde 3-phosphate (R01068, EC 4.1.2.13). Catalysed by fructose-bisphosphate aldolase, class II: fba (CLC_0249).
Step 5: Glycerone phosphate <=> D-Glyceraldehyde 3-phosphate. D-Glyceraldehyde 3-phosphate <=> Glycerone phosphate (R01015, EC 5.3.1.1). Catalysed by triosephosphate isomerase (TIM): tpiA (CLC_0284).
Step 6: D-Glyceraldehyde 3-phosphate <=> 3-Phospho-D-glyceroyl phosphate. D-Glyceraldehyde 3-phosphate + Orthophosphate + NAD+ <=> 3-Phospho-D-glyceroyl phosphate + NADH + H+ (R01061, EC 1.2.1.12, 1.2.1.59). Catalysed by glyceraldehyde 3-phosphate dehydrogenase (phosphorylating): gap-1 (CLC_0282); glyceraldehyde-3-phosphate dehydrogenase (NAD(P)+) (phosphorylating): gap-2 (CLC_1147). Alternatively: D-Glyceraldehyde 3-phosphate + Orthophosphate + NADP+ <=> 3-Phospho-D-glyceroyl phosphate + NADPH + H+ (R01063, EC 1.2.1.59). Catalysed by glyceraldehyde-3-phosphate dehydrogenase (NAD(P)+) (phosphorylating): gap-2.
Step 7: 3-Phospho-D-glyceroyl phosphate <=> 3-Phospho-D-glycerate. ATP + 3-Phospho-D-glycerate <=> ADP + 3-Phospho-D-glyceroyl phosphate (R01512, EC 2.7.2.3). Catalysed by phosphoglycerate kinase: pgk (CLC_0283).
Step 8: 3-Phospho-D-glycerate <=> 2-Phospho-D-glycerate. 2-Phospho-D-glycerate <=> 3-Phospho-D-glycerate (R01518, EC 5.4.2.12). Catalysed by 2,3-bisphosphoglycerate-independent phosphoglycerate mutase: gpmI (CLC_0285).
Step 9: 2-Phospho-D-glycerate <=> Phosphoenolpyruvate. 2-Phospho-D-glycerate <=> Phosphoenolpyruvate + H2O (R00658, EC 4.2.1.11). Catalysed by enolase 1/2/3: eno (CLC_0286).
Step 10: Phosphoenolpyruvate => Pyruvate. ATP + Pyruvate <=> ADP + Phosphoenolpyruvate (R00200, EC 2.7.1.40). Catalysed by pyruvate kinase: pykA (CLC_3315).

## Pentose phosphate pathway, non-oxidative phase, fructose-6P => ribose-5P (module M00007, complete in this genome)
Step 1: D-Fructose 6-phosphate + D-Glyceraldehyde 3-phosphate <=> D-Erythrose 4-phosphate + D-Xylulose 5-phosphate (R01067, EC 2.2.1.1). Catalysed by transketolase: CLC_3337, CLC_3338.
Step 2: D-Erythrose 4-phosphate + D-Fructose 6-phosphate <=> Sedoheptulose 7-phosphate + D-Glyceraldehyde 3-phosphate. Sedoheptulose 7-phosphate + D-Glyceraldehyde 3-phosphate <=> D-Erythrose 4-phosphate + D-Fructose 6-phosphate (R08575, EC 2.2.1.2). Catalysed by transaldolase: CLC_1331, CLC_2097.
Step 3: Sedoheptulose 7-phosphate + D-Glyceraldehyde 3-phosphate <=> D-Ribose 5-phosphate + D-Xylulose 5-phosphate (R01641, EC 2.2.1.1). Catalysed by transketolase: CLC_3337, CLC_3338.
Step 4: D-Xylulose 5-phosphate <=> D-Ribulose 5-phosphate. D-Ribulose 5-phosphate <=> D-Xylulose 5-phosphate (R01529, EC 5.1.3.1). Catalysed by ribulose-phosphate 3-epimerase: rpe (CLC_2357).
Step 5: D-Ribulose 5-phosphate <=> D-Ribose 5-phosphate. D-Ribose 5-phosphate <=> D-Ribulose 5-phosphate (R01056, EC 5.3.1.6). Catalysed by ribose 5-phosphate isomerase B: rpiB (CLC_0192).

## Glycine cleavage system (module M00621, complete in this genome)
Step 1: Glycine + Lipoylprotein <=> [Protein]-S8-aminomethyldihydrolipoyllysine + CO2 (R03425, EC 1.4.4.2). Catalysed by glycine cleavage system P protein (glycine dehydrogenase) subunit 1: gcvPA (CLC_0752); glycine cleavage system P protein (glycine dehydrogenase) subunit 2: gcvPB (CLC_0753).
Step 2: [Protein]-S8-aminomethyldihydrolipoyllysine + Tetrahydrofolate <=> Dihydrolipoylprotein + 5,10-Methylenetetrahydrofolate + Ammonia (R04125, EC 2.1.2.10). Catalysed by glycine cleavage system T protein (aminomethyltransferase): gcvT (CLC_0750).
Step 3: Dihydrolipoylprotein => Lipoylprotein. Dihydrolipoylprotein + NAD+ <=> Lipoylprotein + NADH + H+ (R03815, EC 1.8.1.4). Catalysed by dihydrolipoyl dehydrogenase: CLC_0754, acoL (CLC_1660).
Step 4: From the substrate of step 2: Glycine + Tetrahydrofolate => Ammonia + 5,10-Methylenetetrahydrofolate. Glycine + Tetrahydrofolate + NAD+ <=> 5,10-Methylenetetrahydrofolate + Ammonia + CO2 + NADH + H+ (R01221, EC 1.4.1.27). Catalysed by glycine cleavage system P protein (glycine dehydrogenase) subunit 1: gcvPA; glycine cleavage system P protein (glycine dehydrogenase) subunit 2: gcvPB; dihydrolipoyl dehydrogenase: CLC_0754, acoL; glycine cleavage system T protein (aminomethyltransferase): gcvT; glycine cleavage system H protein: gcvH (CLC_0751).

## Citrate cycle, first carbon oxidation, oxaloacetate => 2-oxoglutarate (module M00010, complete in this genome)
Step 1: Oxaloacetate + Acetyl-CoA <=> Citrate. Citrate + CoA <=> Acetyl-CoA + H2O + Oxaloacetate (R00351, EC 2.3.3.3). Catalysed by citrate (Re)-synthase: CLC_0483.
Step 2: Citrate => Isocitrate. Citrate <=> cis-Aconitate + H2O (R01325, EC 4.2.1.3). Catalysed by aconitate hydratase A / 2-methylisocitrate dehydratase: CLC_0484. Then: Isocitrate <=> cis-Aconitate + H2O (R01900, EC 4.2.1.3). Catalysed by aconitate hydratase A / 2-methylisocitrate dehydratase: CLC_0484. Alternatively: Citrate <=> Isocitrate (R01324, EC 4.2.1.3). Catalysed by aconitate hydratase A / 2-methylisocitrate dehydratase: CLC_0484.
Step 3: Isocitrate <=> 2-Oxoglutarate. Isocitrate + NAD+ <=> 2-Oxoglutarate + CO2 + NADH + H+ (R00709, EC 1.1.1.41). Catalysed by isocitrate dehydrogenase (NAD+): CLC_0485.

## Pyruvate oxidation, pyruvate => acetyl-CoA (module M00307, complete in this genome)
Step 1: Pyruvate + Thiamin diphosphate => 2-(alpha-Hydroxyethyl)thiamine diphosphate. Reaction R00014.
Step 2: 2-(alpha-Hydroxyethyl)thiamine diphosphate + Enzyme N6-(lipoyl)lysine => [Dihydrolipoyllysine-residue acetyltransferase] S-acetyldihydrolipoyllysine + Thiamin diphosphate. Reaction R03270.
Step 3: [Dihydrolipoyllysine-residue acetyltransferase] S-acetyldihydrolipoyllysine => Acetyl-CoA + Enzyme N6-(dihydrolipoyl)lysine. Acetyl-CoA + Enzyme N6-(dihydrolipoyl)lysine <=> CoA + [Dihydrolipoyllysine-residue acetyltransferase] S-acetyldihydrolipoyllysine (R02569, EC 2.3.1.12). Catalysed by pyruvate dehydrogenase E2 component (dihydrolipoyllysine-residue acetyltransferase): acoC (CLC_1659).
- Alternative to steps 1-3: Pyruvate => Acetyl-CoA. Pyruvate + CoA + NAD+ <=> Acetyl-CoA + CO2 + NADH + H+ (R00209, EC 1.2.1.104). Catalysed by dihydrolipoyl dehydrogenase: CLC_0754, acoL; pyruvate dehydrogenase E2 component (dihydrolipoyllysine-residue acetyltransferase): acoC. Alternatively: 2 Reduced ferredoxin + Acetyl-CoA + CO2 + 2 H+ <=> 2 Oxidized ferredoxin + Pyruvate + CoA (R01196, EC 1.2.7.1, 1.2.7.11). Catalysed by 2-oxoglutarate/2-oxoacid ferredoxin oxidoreductase subunit alpha: CLC_3367; 2-oxoglutarate/2-oxoacid ferredoxin oxidoreductase subunit beta: CLC_3366B; pyruvate-ferredoxin/flavodoxin oxidoreductase: CLC_1235, CLC_2634. Alternatively: Pyruvate + CoA + Oxidized flavodoxin <=> Acetyl-CoA + CO2 + Reduced flavodoxin (R10866, EC 1.2.8.1). Catalysed by pyruvate-ferredoxin/flavodoxin oxidoreductase: CLC_1235, CLC_2634.
Step 4: Enzyme N6-(dihydrolipoyl)lysine => Enzyme N6-(lipoyl)lysine. Enzyme N6-(dihydrolipoyl)lysine + NAD+ <=> Enzyme N6-(lipoyl)lysine + NADH + H+ (R07618, EC 1.8.1.4). Catalysed by dihydrolipoyl dehydrogenase: CLC_0754, acoL.

## Cysteine biosynthesis, serine => cysteine (module M00021, complete in this genome)
Step 1: L-Serine => O-Acetyl-L-serine. L-Serine + Acetyl-CoA <=> O-Acetyl-L-serine + CoA (R00586, EC 2.3.1.30). Catalysed by serine O-acetyltransferase: cysE (CLC_0262).
Step 2: O-Acetyl-L-serine + Hydrogen sulfide => L-Cysteine. O-Acetyl-L-serine + Hydrogen sulfide <=> L-Cysteine + Acetate (R00897, EC 2.5.1.47). Catalysed by cysteine synthase: cysK-1 (CLC_0261), CLC_0780, cysK-2 (CLC_1222).

## Phosphate acetyltransferase-acetate kinase pathway, acetyl-CoA => acetate (module M00579, complete in this genome)
Step 1: Acetyl-CoA <=> Acetyl phosphate. Acetyl-CoA + Orthophosphate <=> CoA + Acetyl phosphate (R00230, EC 2.3.1.8). Catalysed by phosphate acetyltransferase: pta (CLC_2309); putative phosphotransacetylase: CLC_2049.
Step 2: Acetyl phosphate <=> Acetate. ATP + Acetate <=> ADP + Acetyl phosphate (R00315, EC 2.7.2.1). Catalysed by acetate kinase: ackA (CLC_2308).

## Reductive pentose phosphate cycle (Calvin cycle) (module M00165, partly present)
Step 1: CO2 + D-Ribulose 1,5-bisphosphate => 3-Phospho-D-glycerate. Reaction R00024.
Step 2: 3-Phospho-D-glycerate <=> 3-Phospho-D-glyceroyl phosphate. Reaction R01512 (pgk), as in step 7 of module M00001.
Step 3: 3-Phospho-D-glyceroyl phosphate <=> D-Glyceraldehyde 3-phosphate. Reaction R01061 (gap-1, gap-2), as in step 6 of module M00001. Alternatively: Reaction R01063 (gap-2), as in step 6 of module M00001.
Step 4: D-Glyceraldehyde 3-phosphate <=> Glycerone phosphate. Reaction R01015 (tpiA), as in step 5 of module M00001.
Step 5: D-Glyceraldehyde 3-phosphate + Glycerone phosphate <=> D-Fructose 1,6-bisphosphate. Reaction R01068 (fba), as in step 4 of module M00001.
Step 6: D-Fructose 1,6-bisphosphate => D-Fructose 6-phosphate. D-Fructose 1,6-bisphosphate + H2O <=> D-Fructose 6-phosphate + Orthophosphate (R00762, EC 3.1.3.11). Catalysed by fructose-1,6-bisphosphatase II: glpX (CLC_2489).
Step 7: D-Fructose 6-phosphate + D-Glyceraldehyde 3-phosphate <=> D-Erythrose 4-phosphate + D-Xylulose 5-phosphate. Reaction R01067 (CLC_3337, CLC_3338), as in step 1 of module M00007.
Step 8: D-Erythrose 4-phosphate + Glycerone phosphate => Sedoheptulose 1,7-bisphosphate. Sedoheptulose 1,7-bisphosphate <=> Glycerone phosphate + D-Erythrose 4-phosphate (R01829, EC 4.1.2.13). Catalysed by fructose-bisphosphate aldolase, class II: fba.
Step 9: From the product of step 7: D-Erythrose 4-phosphate + D-Fructose 6-phosphate <=> Sedoheptulose 7-phosphate + D-Glyceraldehyde 3-phosphate. Reaction R08575 (CLC_1331, CLC_2097), as in step 2 of module M00007.
Step 10: From the product of step 8: Sedoheptulose 1,7-bisphosphate => Sedoheptulose 7-phosphate. Reaction R01845.
Step 11: Sedoheptulose 7-phosphate + D-Glyceraldehyde 3-phosphate <=> D-Ribose 5-phosphate + D-Xylulose 5-phosphate. Reaction R01641 (CLC_3337, CLC_3338), as in step 3 of module M00007.
Step 12: D-Ribose 5-phosphate <=> D-Ribulose 5-phosphate. Reaction R01056 (rpiB), as in step 5 of module M00007.
Step 13: From the product of step 11: D-Xylulose 5-phosphate <=> D-Ribulose 5-phosphate. Reaction R01529 (rpe), as in step 4 of module M00007.
Step 14: D-Ribulose 5-phosphate => D-Ribulose 1,5-bisphosphate. Reaction R01523.

## Reductive acetyl-CoA pathway (Wood-Ljungdahl pathway) (module M00377, partly present)
Step 1: CO2 <=> CO. CO + H2O + 2 Oxidized ferredoxin <=> CO2 + 2 Reduced ferredoxin + 2 H+ (R07157, EC 1.2.7.4). Catalysed by anaerobic carbon-monoxide dehydrogenase iron sulfur subunit: CLC_1370; anaerobic carbon-monoxide dehydrogenase catalytic subunit: CLC_1369.
Step 2: From the substrate of step 1: CO2 => Formate. Reaction R00134 or R12754.
Step 3: Formate + Tetrahydrofolate => 10-Formyltetrahydrofolate. Tetrahydrofolate + Formate + ATP <=> ADP + Orthophosphate + 10-Formyltetrahydrofolate (R00943, EC 6.3.4.3). Catalysed by formate--tetrahydrofolate ligase: fhs (CLC_3487).
Step 4: 10-Formyltetrahydrofolate => 5,10-Methenyltetrahydrofolate. 5,10-Methenyltetrahydrofolate + H2O <=> 10-Formyltetrahydrofolate + H+ (R01655, EC 3.5.4.9). Catalysed by methylenetetrahydrofolate dehydrogenase (NADP+) / methenyltetrahydrofolate cyclohydrolase: folD (CLC_1215); methenyltetrahydrofolate cyclohydrolase: fchA (CLC_1214).
Step 5: 5,10-Methenyltetrahydrofolate => 5,10-Methylenetetrahydrofolate. 5,10-Methylenetetrahydrofolate + NADP+ <=> 5,10-Methenyltetrahydrofolate + NADPH (R01220, EC 1.5.1.5). Catalysed by methylenetetrahydrofolate dehydrogenase (NADP+) / methenyltetrahydrofolate cyclohydrolase: folD.
Step 6: 5,10-Methylenetetrahydrofolate => 5-Methyltetrahydrofolate. 5-Methyltetrahydrofolate + NAD+ <=> 5,10-Methylenetetrahydrofolate + NADH + H+ (R07168, EC 1.5.1.54). Catalysed by methylenetetrahydrofolate reductase (NADH): metF (CLC_1648).
Step 7: CO + 5-Methyltetrahydrofolate => Tetrahydrofolate + Acetyl-CoA. Reaction R02289 then R08433 or R10243.

## Semi-phosphorylative Entner-Doudoroff pathway, gluconate => glycerate-3P (module M00308, partly present)
Step 1: D-Gluconic acid => 2-Dehydro-3-deoxy-D-gluconate. Reaction R01538.
Step 2: 2-Dehydro-3-deoxy-D-gluconate => 2-Dehydro-3-deoxy-6-phospho-D-gluconate. ATP + 2-Dehydro-3-deoxy-D-gluconate <=> ADP + 2-Dehydro-3-deoxy-6-phospho-D-gluconate (R01541, EC 2.7.1.45). Catalysed by 2-dehydro-3-deoxygluconokinase: CLC_0352.
Step 3: 2-Dehydro-3-deoxy-6-phospho-D-gluconate <=> D-Glyceraldehyde 3-phosphate + Pyruvate (R05605, EC 4.1.2.14). Catalysed by 2-dehydro-3-deoxyphosphogluconate aldolase / (4S)-4-hydroxy-2-oxoglutarate aldolase: eda (CLC_0351).
Step 4: D-Glyceraldehyde 3-phosphate <=> 3-Phospho-D-glyceroyl phosphate. Reaction R01061 (gap-1, gap-2), as in step 6 of module M00001. Alternatively: Reaction R01063 (gap-2), as in step 6 of module M00001.
Step 5: 3-Phospho-D-glyceroyl phosphate <=> 3-Phospho-D-glycerate. Reaction R01512 (pgk), as in step 7 of module M00001.

## Further reactions
- Acetyl-CoA => Malonyl-CoA. ATP + Acetyl-CoA + HCO3- <=> ADP + Orthophosphate + Malonyl-CoA (R00742, EC 6.4.1.2). Catalysed by acetyl-CoA carboxylase, biotin carboxylase subunit: accC (CLC_3574); acetyl-CoA carboxylase carboxyl transferase subunit alpha: accA (CLC_3572); acetyl-CoA carboxylase carboxyl transferase subunit beta: accD (CLC_3573); acetyl-CoA carboxylase biotin carboxyl carrier protein: accB (CLC_3576).
- Fumarate <=> (S)-Malate. (S)-Malate <=> Fumarate + H2O (R01082, EC 4.2.1.2). Catalysed by fumarate hydratase subunit alpha: CLC_3386; fumarate hydratase subunit beta: CLC_3385.
- Crotonoyl-CoA <=> (S)-3-Hydroxybutanoyl-CoA. (S)-3-Hydroxybutanoyl-CoA <=> Crotonoyl-CoA + H2O (R03026, EC 4.2.1.150). Catalysed by short-chain-enoyl-CoA hydratase: crt (CLC_3112).
- Acetoacetyl-CoA <=> Acetyl-CoA. 2 Acetyl-CoA <=> CoA + Acetoacetyl-CoA (R00238, EC 2.3.1.9). Catalysed by acetyl-CoA C-acetyltransferase: CLC_3110.
- Pyruvate => Phosphoenolpyruvate. ATP + Pyruvate + Orthophosphate <=> AMP + Phosphoenolpyruvate + Diphosphate (R00206, EC 2.7.9.1). Catalysed by pyruvate, orthophosphate dikinase: ppdK (CLC_2837).
- Pyruvate => Oxaloacetate. ATP + Pyruvate + HCO3- <=> ADP + Orthophosphate + Oxaloacetate (R00344, EC 6.4.1.1). Catalysed by pyruvate carboxylase: pyc (CLC_3254).
- Succinyl-CoA <=> 2-Oxoglutarate. 2 Reduced ferredoxin + Succinyl-CoA + CO2 + 2 H+ <=> 2 Oxidized ferredoxin + 2-Oxoglutarate + CoA (R01197, EC 1.2.7.11, 1.2.7.3). Catalysed by 2-oxoglutarate/2-oxoacid ferredoxin oxidoreductase subunit alpha: CLC_3367; 2-oxoglutarate/2-oxoacid ferredoxin oxidoreductase subunit beta: CLC_3366B; 2-oxoglutarate ferredoxin oxidoreductase subunit delta: CLC_3368.
- Glycine => L-Serine. 5,10-Methylenetetrahydrofolate + Glycine + H2O <=> Tetrahydrofolate + L-Serine (R00945, EC 2.1.2.1). Catalysed by glycine hydroxymethyltransferase: glyA (CLC_2467).
- (S)-Malate <=> Pyruvate. (S)-Malate + NAD+ <=> Pyruvate + CO2 + NADH + H+ (R00214, EC 1.1.1.38). Catalysed by malate dehydrogenase (oxaloacetate-decarboxylating): CLC_0266, CLC_0304.
- CO2 <=> Formylmethanofuran. Formylmethanofuran + 2 Oxidized ferredoxin + H2O <=> Methanofuran + 2 Reduced ferredoxin + CO2 + 2 H+ (R03015, EC 1.2.7.12). Catalysed by formylmethanofuran dehydrogenase subunit E: CLC_1695.
- Propanoyl-CoA => Propenoyl-CoA. Electron-transferring flavoprotein + Propanoyl-CoA <=> Reduced electron-transferring flavoprotein + Propenoyl-CoA (R04432, EC 1.3.8.1). Catalysed by butyryl-CoA dehydrogenase: bcd (CLC_3109).
- Dimethylamine => 2-(Methylthio)ethanesulfonate. Dimethylamine + Coenzyme M <=> 2-(Methylthio)ethanesulfonate + Methylamine (R09999, EC 2.1.1.247, 2.1.1.249). Catalysed by dimethylamine corrinoid protein: mtbC (CLC_1530).
- 3-Phospho-D-glycerate => 3-Phosphonooxypyruvate. 3-Phospho-D-glycerate + NAD+ <=> 3-Phosphonooxypyruvate + NADH + H+ (R01513, EC 1.1.1.95). Catalysed by D-3-phosphoglycerate dehydrogenase / 2-oxoglutarate reductase: serA (CLC_1176).
- D-Ribose 5-phosphate <=> 5-Phospho-alpha-D-ribose 1-diphosphate. ATP + D-Ribose 5-phosphate <=> AMP + 5-Phospho-alpha-D-ribose 1-diphosphate (R01049, EC 2.7.6.1). Catalysed by ribose-phosphate pyrophosphokinase: prs (CLC_3522).
- (Z)-But-2-ene-1,2,3-tricarboxylate <=> (2S,3R)-3-Hydroxybutane-1,2,3-tricarboxylate. (2S,3R)-3-Hydroxybutane-1,2,3-tricarboxylate <=> (Z)-But-2-ene-1,2,3-tricarboxylate + H2O (R04425, EC 4.2.1.99). Catalysed by aconitate hydratase A / 2-methylisocitrate dehydratase: CLC_0484.
- D-Glyceraldehyde => D-Glycerate. D-Glyceraldehyde + H2O + Oxidized ferredoxin <=> D-Glycerate + H+ + Reduced ferredoxin (R08571, EC 1.2.7.5). Catalysed by aldehyde:ferredoxin oxidoreductase: aor (CLC_1881).
- Butanoyl-CoA => Crotonoyl-CoA. Butanoyl-CoA + FAD <=> FADH2 + Crotonoyl-CoA (R01175, EC 1.3.8.1). Catalysed by butyryl-CoA dehydrogenase: bcd.
- (S)-3-Hydroxybutanoyl-CoA <=> Acetoacetyl-CoA. (S)-3-Hydroxybutanoyl-CoA + NADP+ <=> Acetoacetyl-CoA + NADPH + H+ (R01976, EC 1.1.1.157). Catalysed by 3-hydroxybutyryl-CoA dehydrogenase: hbd (CLC_3111).
- D-Glyceraldehyde 3-phosphate => 3-Phospho-D-glycerate. D-Glyceraldehyde 3-phosphate + NADP+ + H2O <=> 3-Phospho-D-glycerate + NADPH + H+ (R01058, EC 1.2.1.9). Catalysed by glyceraldehyde-3-phosphate dehydrogenase (NADP+): gapN (CLC_1293).
- 2-Oxoglutarate => Succinyl-CoA. 2-Oxoglutarate + CoA + NAD+ <=> Succinyl-CoA + CO2 + NADH + H+ (R08549, EC 1.2.1.105). Catalysed by dihydrolipoyl dehydrogenase: CLC_0754, acoL.
- alpha-D-Glucose 6-phosphate <=> beta-D-Fructose 6-phosphate (R02740, EC 5.3.1.9). Catalysed by glucose-6-phosphate isomerase: pgi.
- L-Serine => Ammonia + Pyruvate. L-Serine <=> Pyruvate + Ammonia (R00220, EC 4.3.1.17, 4.3.1.19). Catalysed by L-serine dehydratase: sdhB (CLC_1255), sdhA (CLC_1256); threonine dehydratase: ilvA (CLC_3451).
- Ammonia => Carbamoyl phosphate. ATP + Ammonia + HCO3- <=> ADP + Carbamoyl phosphate + H2O (R00150, EC 2.7.2.2). Catalysed by carbamate kinase: arcC (CLC_2466).
- Formylmethanofuran => Formate. Formylmethanofuran + H2O <=> Formate + Methanofuran (R08060, EC 1.2.7.12). Catalysed by formylmethanofuran dehydrogenase subunit E: CLC_1695.

## Modules complete in this genome
- Cysteine biosynthesis, serine => cysteine (M00021)
- Citrate cycle, first carbon oxidation, oxaloacetate => 2-oxoglutarate (M00010)
- Glycolysis, core module involving three-carbon compounds (M00002)
- PRPP biosynthesis, ribose-5P => PRPP (M00005)
- Glycolysis (Embden-Meyerhof pathway), glucose => pyruvate (M00001)
- Pentose phosphate pathway, non-oxidative phase, fructose-6P => ribose-5P (M00007)
- Glycine cleavage system (M00621)
- Phosphate acetyltransferase-acetate kinase pathway, acetyl-CoA => acetate (M00579)
- Pyruvate oxidation, pyruvate => acetyl-CoA (M00307)
